One subsystem of Path2Models BMID000000140453, a genome-scale metabolic model of Methanosarcina mazei (strain ATCC BAA-159 / DSM 3647 / Goe1 / Go1 / JCM 11833 / OCM 88): 9 reactions and 13 genes.
The model assigns no subsystems; reactions are grouped by the KEGG pathway of their KEGG reaction, so a group may be only a fragment of its pathway. Arrows are two-way because the pipeline did not curate directions.

- H(+) + CMP + 3-sn-phosphatidyl-L-serine <-> a CDP-diacylglycerol + L-serine in the intracellular. CDP-diacylglycerol:L-serine 3-phosphatidyltransferase (EC 2.7.8.8), encoded by MM_RS07265 [MM_1403] or MetaCyc_GCK2_1441_MONOMER. KEGG R01800.
- H(+) + CMP + 3-(3-sn-phosphatidyl)-sn-glycerol 1-phosphate <-> a CDP-diacylglycerol + sn-glycerol 3-phosphate(2-) in the intracellular. CDP-diacylglycerol:sn-glycerol-3-phosphate 3-phosphatidyltransferase (EC 2.7.8.5), encoded by MM_RS07935 [MM_1536] or MM_RS08740 [MM_1685] or MetaCyc_GCK2_1577_MONOMER or MetaCyc_GCK2_1728_MONOMER. KEGG R01801.
- H(+) + diphosphate(3-) + CDP-glycerol(2-) <-> H(+) + CTP(3-) + sn-glycerol 3-phosphate(2-) in the intracellular. CTP:sn-glycerol-3-phosphate cytidylyltransferase (EC 2.7.7.39), encoded by MetaCyc_GCK2_255_MONOMER. KEGG R00856.
- H(+) + diphosphate(3-) + CDP-2,3-bis-O-(geranylgeranyl)-sn-glycerol <-> H(+) + 2,3-bis-O-(geranylgeranyl)glycerol 1-phosphate(2-) + CTP(3-) in the intracellular. CTP:2,3-bis-O-(geranylgeranyl)-sn-glycerol-1-phosphate cytidylyltransferase (EC 2.7.7.67), no gene assigned. KEGG R08966.
- Geranylgeranyl diphosphate + sn-3-O-(geranylgeranyl)glycerol 1-phosphate(2-) <-> diphosphate(3-) + 2,3-bis-O-(geranylgeranyl)glycerol 1-phosphate(2-) in the intracellular. Geranylgeranyl diphosphate:sn-3-O-(geranylgeranyl)glycerol 1-phosphate geranylgeranyltransferase (EC 2.5.1.42), encoded by MetaCyc_GCK2_2129_MONOMER. KEGG R04520.
- diphosphate(3-) + sn-3-O-(geranylgeranyl)glycerol 1-phosphate(2-) <-> sn-glycerol 1-phosphate(2-) + Geranylgeranyl diphosphate in the intracellular. Geranylgeranyl diphosphate:sn-glyceryl phosphate geranylgeranyltransferase (EC 2.5.1.41), encoded by MetaCyc_GCK2_924_MONOMER or MetaCyc_GCK2_1992_MONOMER or MetaCyc_GCK2_2129_MONOMER. KEGG R04158.
- H(+) + NADPH + glycerone phosphate <-> sn-glycerol 1-phosphate(2-) + NADP(+) in the intracellular. sn-Glycerol-1-phosphate:NADP 2-oxidoreductase (EC 1.1.1.261), encoded by MetaCyc_GCK2_606_MONOMER. KEGG R05680.
- ethanolamine + 3-sn-phosphatidyl-L-serine <-> sn-glycero-3-phosphoethanolamine zwitterion + L-serine in the intracellular. L-1-phosphatidylethanolamine:L-serine phosphatidyltransferase (EC 2.7.8.29), encoded by MM_RS07260 [MM_1402]. KEGG R07376.
- H(+) + 3-sn-phosphatidyl-L-serine <-> CO(2) + sn-glycero-3-phosphoethanolamine zwitterion in the intracellular. Phsophatidyl-L-serine carboxy-lyase (EC 4.1.1.65), encoded by MM_RS07260 [MM_1402] or MetaCyc_GCK2_1440_MONOMER. KEGG R02055.

Genes: MM_RS07265, MetaCyc_GCK2_1441_MONOMER, MM_RS07260, MetaCyc_GCK2_1440_MONOMER, MM_RS07935, MM_RS08740, MetaCyc_GCK2_1577_MONOMER, MetaCyc_GCK2_1728_MONOMER, MetaCyc_GCK2_606_MONOMER, MetaCyc_GCK2_255_MONOMER, MetaCyc_GCK2_2129_MONOMER, MetaCyc_GCK2_924_MONOMER, MetaCyc_GCK2_1992_MONOMER

Subsystem: Glycerophospholipid metabolism